Glycerophospholipid metabolism in Escherichia coli 2726800 (part 1 of 2)
Subsystem of AGORA2 Escherichia coli 2726800, a genome-scale metabolic model of Escherichia coli 2726800, version 2.01. It holds 208 reactions and 75 genes.

- 1-alkyl-sn-glycerol 3-phosphate(1-) + Acetyl-CoA + H+ ⇌ 2-Acetyl-1-alkyl-sn-glycero-3-phosphate + CoA in the cytosol. Acetyl-CoA:1-alkyl-sn-glycero-3-phosphate 2-O-acetyltransferase, encoded by WP_000989414.1 or EC2726800_RS11670.
- 14-methyl-hexa-decanoyl-ACP + CoA ⇌ acyl carrier protein + fa12coa,Anteiso-C17:0 CoA Anteisoheptadecanoyl-CoA in the cytosol. 14-methyl-hexa-decanoyl-ACP[acyl-carrier-protein] transferase (EC 2.3.1.180), encoded by EC2726800_RS07180.
- 2-methylbutanoyl-CoA(4-) + acyl carrier protein ⇌ 2-methylbutanoyl-ACP,2-methylbutyryl-ACP + CoA in the cytosol. 2-methylbutanoyl-CoA[acyl-carrier-protein] transferase (EC 2.3.1.180), encoded by EC2726800_RS07180.
- 12-methyl-tetra-decanoyl-ACP + CoA ⇌ acyl carrier protein + fa4coa,Anteiso-C15:0 CoA Anteisopentadecanoyl-CoA in the cytosol. 12-methyl-tetra-decanoyl-ACP[acyl-carrier-protein] transferase (EC 2.3.1.180), encoded by EC2726800_RS07180.
- acyl carrier protein + isobutyryl-CoA(4-) ⇌ 2-methylpropionyl-ACP,isobutyryl-ACP + CoA in the cytosol. 2-methylpropionyl-CoA[acyl-carrier-protein] transferase (EC 2.3.1.180), encoded by EC2726800_RS07180.
- 14-methyl-pentadecanoyl-ACP + CoA ⇌ acyl carrier protein + fa6coa,Iso-C16:0 CoA Isohexadecanoyl-CoA in the cytosol. 14-methyl-pentadecanoyl-ACP[acyl-carrier-protein] transferase (EC 2.3.1.180), encoded by EC2726800_RS07180.
- 15-methyl-hexa-decanoyl-ACP + CoA ⇌ acyl carrier protein + fa11coa, Iso-C17:0 CoA Isoheptadecanoyl-CoA in the cytosol. 15-methyl-hexa-decanoyl-ACP[acyl-carrier-protein] transferase (EC 2.3.1.180), encoded by EC2726800_RS07180.
- 13-methyl-tetra-decanoyl-ACP + CoA ⇌ acyl carrier protein + fa3coa,Iso-C15:0 CoA Isopentadecanoyl-CoA in the cytosol. 13-methyl-tetra-decanoyl-ACP[acyl-carrier-protein] transferase (EC 2.3.1.180), encoded by EC2726800_RS07180.
- 12-methyl-tridecanoyl-ACP + CoA ⇌ acyl carrier protein + fa1coa,Iso-C14:0 CoA Isotetradecanoyl-CoA in the cytosol. 12-methyl-tridecanoyl-ACP[acyl-carrier-protein] transferase (EC 2.3.1.180), encoded by EC2726800_RS07180.
- acyl carrier protein + Isovaleryl-CoA ⇌ 3-methylbutanoyl-ACP,isovaleryl-ACP + CoA in the cytosol. 3-methylbutanoyl-CoA[acyl-carrier-protein] transferase (EC 2.3.1.180), encoded by EC2726800_RS07180.
- CoA + Palmitoyl-ACP (n-C16:0ACP) ⇌ acyl carrier protein + Palmitoyl-CoA (n-C16:0CoA) in the cytosol. hexadecanoyl-ACP[acyl-carrier-protein] transferase (EC 2.3.1.180), encoded by EC2726800_RS07180.
- CoA + Octadecanoyl-ACP (n-C18:0ACP) ⇌ acyl carrier protein + Stearoyl-CoA (n-C18:0CoA) in the cytosol. stearyl-ACP[acyl-carrier-protein] transferase (EC 2.3.1.180), encoded by EC2726800_RS07180.
- CoA + Myristoyl-ACP (n-C14:0ACP) ⇌ acyl carrier protein + Tetradecanoyl-CoA (n-C14:0CoA) in the cytosol. tetradecanoyl-ACP[acyl-carrier-protein] transferase (EC 2.3.1.180), encoded by EC2726800_RS07180.
- 1-tetradecanoyl-sn-glycerol 3-phosphate + Tetradecanoyl-CoA (n-C14:0CoA) → CoA + 1,2-ditetradecanoyl-sn-glycerol 3-phosphate in the cytosol. myristoyl-1-acylglycerol-3-phosphate O-acyltransferase (EC 2.3.1.51), encoded by EC2726800_RS19085 or WP_000965712.1.
- CTP + H+ + 1,2-ditetradecanoyl-sn-glycerol 3-phosphate → CDP-1,2-ditetradecanoylglycerol + Diphosphate in the cytosol. CDP-diacylglycerol synthetase (n-C14:0) (EC 2.7.7.41), encoded by EC2726800_RS09420 or WP_000922446.1 or EC2726800_RS01685.
- CDP-1,2-ditetradecanoylglycerol + H2O → CMP + 2 H+ + 1,2-ditetradecanoyl-sn-glycerol 3-phosphate in the cytosol. CDP-Diacylglycerol pyrophostatase (n-C14:0) (EC 3.6.1.26), encoded by WP_000708998.1 or EC2726800_RS23905.
- CDP-1,2-ditetradecanoylglycerol + Glycerol 3-phosphate → CMP + H+ + Phosphatidylglycerophosphate (ditetradecanoyl, n-C14:0) in the cytosol. Phosphatidylglycerol synthase (n-C14:0) (EC 2.7.8.5), encoded by EC2726800_RS12580 or EC2726800_RS09415 or WP_001160187.1.
- H2O + Phosphatidylglycerophosphate (ditetradecanoyl, n-C14:0) → Phosphatidylglycerol (ditetradecanoyl, n-C14:0) + phosphate in the cytosol. phosphatidylglycerol phosphate phosphatase (n-C14:0) (EC 3.1.3.27), encoded by (WP_000154044.1 or EC2726800_RS03085) or (WP_001256538.1 or EC2726800_RS08455).
- 2 Phosphatidylglycerol (ditetradecanoyl, n-C14:0) ⇌ cardiolipin (tetratetradecanoyl, n-C14:0) + Glycerol in the cytosol. myristoyl-cardiolipin synthase (EC 2.7.8.-), encoded by EC2726800_RS08290 or EC2726800_RS05365.
- 2 Phosphatidylglycerol (dihexadecanoyl, n-C16:0) ⇌ cardiolipin (tetrahexadecanoyl, n-C16:0) + Glycerol in the cytosol. palmitoyl-cardiolipin synthase (EC 2.7.8.-), encoded by EC2726800_RS05365 or EC2726800_RS08290.
- 2 Phosphatidylglycerol (dioctadecanoyl, n-C18:0) ⇌ cardiolipin (tetraoctadecanoyl, n-C18:0) + Glycerol in the cytosol. stearoyl-cardiolipin synthase (EC 2.7.8.-), encoded by EC2726800_RS05365 or EC2726800_RS08290.
- 2 Phosphatidylglycerol (12-methyl-tetradecanoyl, anteiso-C15) ⇌ cardiolipin (12-methyl-tetradecanoyl, anteiso-C15) + Glycerol in the cytosol. anteisopentadecanoyl-cardiolipin synthase (EC 2.7.8.-), encoded by EC2726800_RS08290 or EC2726800_RS05365.
- 2 Phosphatidylglycerol (14-methyl-hexadecanoyl, anteiso-C17) ⇌ cardiolipin (14-methyl-hexadecanoyl, anteiso-C17) + Glycerol in the cytosol. anteisoheptadecanoyl-cardiolipin synthase (EC 2.7.8.-), encoded by EC2726800_RS05365 or EC2726800_RS08290.
- 2 Phosphatidylglycerol (12-methyltridecanoyl, iso-C14) ⇌ cardiolipin (12-methyl-tridecanoyl, iso-C14) + Glycerol in the cytosol. isotetradecanoyl-cardiolipin synthase (EC 2.7.8.-), encoded by EC2726800_RS08290 or EC2726800_RS05365.
- 2 Phosphatidylglycerol (13-methyltetradecanoyl, iso-C15) ⇌ cardiolipin (13-methyl-tetradecanoyl, iso-C15) + Glycerol in the cytosol. isopentadecanoyl-cardiolipin synthase (EC 2.7.8.-), encoded by EC2726800_RS08290 or EC2726800_RS05365.
- 2 Phosphatidylglycerol (14-methylpentadecanoyl, iso-C16) ⇌ cardiolipin (14-methyl-pentadecanoyl, iso-C16) + Glycerol in the cytosol. isohexadecanoyl-cardiolipin synthase (EC 2.7.8.-), encoded by EC2726800_RS08290 or EC2726800_RS05365.
- 2 Phosphatidylglycerol (15-methyl-hexadecanoyl, iso-C17) ⇌ cardiolipin (15-methyl-hexadecanoyl, iso-C17) + Glycerol in the cytosol. isoheptadecanoyl-cardiolipin synthase (EC 2.7.8.-), encoded by EC2726800_RS05365 or EC2726800_RS08290.
- Glycerol + NAD+ → glycerone + H+ + NADH in the cytosol. Glycerol dehydrogenase (EC 1.1.1.6), encoded by (WP_001759575.1 or EC2726800_RS03975 or EC2726800_RS24085) or (EC2726800_RS24085 or WP_001759575.1 or EC2726800_RS03975).
- ATP + Glycerol → ADP + Glycerol 3-phosphate + H+ in the cytosol. Glycerol Kinase (EC 2.7.1.30), encoded by WP_000136788.1 or EC2726800_RS23945.
- Dodecanoyl-ACP (n-C12:0ACP) + Glycerol 3-phosphate → 1-acyl-sn-glycerol 3-phosphate(2-) + acyl carrier protein in the cytosol. glycerol-3-phosphate acyltransferase (C12:0) (EC 2.3.1.15), encoded by (EC2726800_RS24590 or WP_001272796.1) or (EC2726800_RS07170 and EC2726800_RS19285).
- 1-acyl-sn-glycerol 3-phosphate(2-) + Dodecanoyl-ACP (n-C12:0ACP) → acyl carrier protein + 1,2-didodecanoyl-sn-glycerol 3-phosphate in the cytosol. 1-tetradecanoyl-sn-glycerol 3-phosphate O-acyltransferase (n-C12:0) (EC 2.3.1.51), encoded by WP_000965712.1 or EC2726800_RS19085.
- CTP + H+ + 1,2-didodecanoyl-sn-glycerol 3-phosphate → CDP-1,2-didodecanoylglycerol + Diphosphate in the cytosol. CDP-diacylglycerol synthetase (n-C12:0) (EC 2.7.7.41), encoded by WP_000922446.1 or EC2726800_RS09420 or EC2726800_RS01685.
- CDP-1,2-didodecanoylglycerol + H2O → CMP + 2 H+ + 1,2-didodecanoyl-sn-glycerol 3-phosphate in the cytosol. CDP-Diacylglycerol pyrophostatase (n-C12:0) (EC 3.6.1.26), encoded by WP_000708998.1 or EC2726800_RS23905.
- CDP-1,2-didodecanoylglycerol + Glycerol 3-phosphate → CMP + H+ + Phosphatidylglycerophosphate (didodecanoyl, n-C12:0) in the cytosol. Phosphatidylglycerol synthase (n-C12:0) (EC 2.7.8.5), encoded by WP_001160187.1 or EC2726800_RS09415 or EC2726800_RS12580.
- H2O + Phosphatidylglycerophosphate (didodecanoyl, n-C12:0) → Phosphatidylglycerol (didodecanoyl, n-C12:0) + phosphate in the cytosol. phosphatidylglycerol phosphate phosphatase (n-C14:0) (EC 3.1.3.27), encoded by (EC2726800_RS03085 or WP_000154044.1) or (EC2726800_RS08455 or WP_001256538.1).
- CDP-1,2-didodecanoylglycerol + L-serine → CMP + H+ + phosphatidylserine (didodecanoyl, n-C12:0) in the cytosol. Phosphatidylserine syntase (n-C12:0) (EC 2.7.8.8), encoded by EC2726800_RS16215.
- H+ + phosphatidylserine (didodecanoyl, n-C12:0) → CO2 + phosphatidylethanolamine (didodecanoyl, n-C12:0) in the cytosol. Phosphatidylserine decarboxylase (n-C12:0) (EC 4.1.1.65), encoded by EC2726800_RS25200.
- 1-acyl-sn-glycerol 3-phosphate(2-) + H2O → laurate + Glycerol 3-phosphate + H+ in the cytosol. Lysophospholipase L1 (2-acylglycerophosphotidate, n-C12:0) (EC 3.1.1.5), encoded by EC2726800_RS23415 or WP_000487654.1.
- Glycerol 3-phosphate + Myristoyl-ACP (n-C14:0ACP) → 1-tetradecanoyl-sn-glycerol 3-phosphate + acyl carrier protein in the cytosol. glycerol-3-phosphate acyltransferase (C14:0) (EC 2.3.1.15), encoded by (EC2726800_RS24590 or WP_001272796.1) or (EC2726800_RS19285 and EC2726800_RS07170).
- 1-tetradecanoyl-sn-glycerol 3-phosphate + Myristoyl-ACP (n-C14:0ACP) → acyl carrier protein + 1,2-ditetradecanoyl-sn-glycerol 3-phosphate in the cytosol. 1-tetradecanoyl-sn-glycerol 3-phosphate O-acyltransferase (n-C14:0) (EC 2.3.1.51), encoded by WP_000965712.1 or EC2726800_RS19085.
- 1-tetradecanoyl-sn-glycerol 3-phosphate + H2O → Glycerol 3-phosphate + H+ + tetradecanoate (n-C14:0) in the cytosol. Lysophospholipase L1 (2-acylglycerophosphotidate, n-C14:0) (EC 3.1.1.5), encoded by WP_000487654.1 or EC2726800_RS23415.
- Glycerol 3-phosphate + cis-tetradec-7-enoyl-[acyl-carrier protein] (n-C14:1) → 1-tetradec-7-enoyl-sn-glycerol 3-phosphate + acyl carrier protein in the cytosol. glycerol-3-phosphate acyltransferase (C14:1) (EC 2.3.1.15), encoded by (WP_001272796.1 or EC2726800_RS24590) or (EC2726800_RS07170 and EC2726800_RS19285).
- 1-tetradec-7-enoyl-sn-glycerol 3-phosphate + cis-tetradec-7-enoyl-[acyl-carrier protein] (n-C14:1) → acyl carrier protein + 1,2-ditetradec-7-enoyl-sn-glycerol 3-phosphate in the cytosol. 1-tetradec-7-enoyl-sn-glycerol 3-phosphate O-acyltransferase (n-C14:1) (EC 2.3.1.51), encoded by WP_000965712.1 or EC2726800_RS19085.
- CTP + H+ + 1,2-ditetradec-7-enoyl-sn-glycerol 3-phosphate → CDP-1,2-ditetradec-7-enoylglycerol + Diphosphate in the cytosol. CDP-diacylglycerol synthetase (n-C14:1) (EC 2.7.7.41), encoded by EC2726800_RS09420 or WP_000922446.1 or EC2726800_RS01685.
- CDP-1,2-ditetradec-7-enoylglycerol + H2O → CMP + 2 H+ + 1,2-ditetradec-7-enoyl-sn-glycerol 3-phosphate in the cytosol. CDP-Diacylglycerol pyrophostatase (n-C14:1) (EC 3.6.1.26), encoded by EC2726800_RS23905 or WP_000708998.1.
- CDP-1,2-ditetradec-7-enoylglycerol + Glycerol 3-phosphate → CMP + H+ + Phosphatidylglycerophosphate (ditetradec-7-enoyl, n-C14:1) in the cytosol. Phosphatidylglycerol synthase (n-C14:1) (EC 2.7.8.5), encoded by EC2726800_RS09415 or WP_001160187.1 or EC2726800_RS12580.
- H2O + Phosphatidylglycerophosphate (ditetradec-7-enoyl, n-C14:1) → Phosphatidylglycerol (ditetradec-7-enoyl, n-C14:1) + phosphate in the cytosol. phosphatidylglycerol phosphate phosphatase (n-C14:1) (EC 3.1.3.27), encoded by (WP_000154044.1 or EC2726800_RS03085) or (WP_001256538.1 or EC2726800_RS08455).
- CDP-1,2-ditetradec-7-enoylglycerol + L-serine → CMP + H+ + phosphatidylserine (ditetradec-7-enoyl, n-C14:1) in the cytosol. Phosphatidylserine syntase (n-C14:1) (EC 2.7.8.8), encoded by EC2726800_RS16215.
- H+ + phosphatidylserine (ditetradec-7-enoyl, n-C14:1) → CO2 + phosphatidylethanolamine (ditetradec-7-enoyl, n-C14:1) in the cytosol. Phosphatidylserine decarboxylase (n-C14:1) (EC 4.1.1.65), encoded by EC2726800_RS25200.
- 1-tetradec-7-enoyl-sn-glycerol 3-phosphate + H2O → Glycerol 3-phosphate + H+ + tetradecenoate (n-C14:1) in the cytosol. Lysophospholipase L1 (2-acylglycerophosphotidate, n-C14:1) (EC 3.1.1.5), encoded by WP_000487654.1 or EC2726800_RS23415.
- Glycerol 3-phosphate + Palmitoyl-ACP (n-C16:0ACP) → 1-hexadecanoyl-sn-glycerol 3-phosphate + acyl carrier protein in the cytosol. glycerol-3-phosphate acyltransferase (C16:0) (EC 2.3.1.15), encoded by (EC2726800_RS24590 or WP_001272796.1) or (EC2726800_RS07170 and EC2726800_RS19285).
- 1-hexadecanoyl-sn-glycerol 3-phosphate + Palmitoyl-CoA (n-C16:0CoA) → CoA + 1,2-dihexadecanoyl-sn-glycerol 3-phosphate in the cytosol. palmitoyl-1-acylglycerol-3-phosphate O-acyltransferase (EC 2.3.1.51), encoded by WP_000965712.1 or EC2726800_RS19085.
- CTP + H+ + 1,2-dihexadecanoyl-sn-glycerol 3-phosphate → CDP-1,2-dihexadecanoylglycerol + Diphosphate in the cytosol. CDP-diacylglycerol synthetase (n-C16:0) (EC 2.7.7.41), encoded by EC2726800_RS01685 or WP_000922446.1 or EC2726800_RS09420.
- CDP-1,2-dihexadecanoylglycerol + H2O → CMP + 2 H+ + 1,2-dihexadecanoyl-sn-glycerol 3-phosphate in the cytosol. CDP-Diacylglycerol pyrophostatase (n-C16:0) (EC 3.6.1.26), encoded by EC2726800_RS23905 or WP_000708998.1.
- CDP-1,2-dihexadecanoylglycerol + Glycerol 3-phosphate → CMP + H+ + Phosphatidylglycerophosphate (dihexadecanoyl, n-C16:0) in the cytosol. Phosphatidylglycerol synthase (n-C16:0) (EC 2.7.8.5), encoded by EC2726800_RS09415 or WP_001160187.1 or EC2726800_RS12580.
- H2O + Phosphatidylglycerophosphate (dihexadecanoyl, n-C16:0) → Phosphatidylglycerol (dihexadecanoyl, n-C16:0) + phosphate in the cytosol. phosphatidylglycerol phosphate phosphatase (n-C16:0) (EC 3.1.3.27), encoded by (WP_000154044.1 or EC2726800_RS03085) or (WP_001256538.1 or EC2726800_RS08455).
- CDP-1,2-dihexadecanoylglycerol + L-serine → CMP + H+ + phosphatidylserine (dihexadecanoyl, n-C16:0) in the cytosol. Phosphatidylserine syntase (n-C16:0) (EC 2.7.8.8), encoded by EC2726800_RS16215.
- H+ + phosphatidylserine (dihexadecanoyl, n-C16:0) → CO2 + phosphatidylethanolamine (dihexadecanoyl, n-C16:0) in the cytosol. Phosphatidylserine decarboxylase (n-C16:0) (EC 4.1.1.65), encoded by EC2726800_RS25200.
- 1-hexadecanoyl-sn-glycerol 3-phosphate + Palmitoyl-ACP (n-C16:0ACP) → acyl carrier protein + 1,2-dihexadecanoyl-sn-glycerol 3-phosphate in the cytosol. 1-hexadecanoyl-sn-glycerol 3-phosphate O-acyltransferase (n-C16:0) (EC 2.3.1.51), encoded by WP_000965712.1 or EC2726800_RS19085.
- 1-hexadecanoyl-sn-glycerol 3-phosphate + H2O → Glycerol 3-phosphate + H+ + Hexadecanoate (n-C16:0) in the cytosol. Lysophospholipase L1 (2-acylglycerophosphotidate, n-C16:0) (EC 3.1.1.5), encoded by EC2726800_RS23415 or WP_000487654.1.
- Glycerol 3-phosphate + cis-hexadec-9-enoyl-[acyl-carrier protein] (n-C16:1) → 1-hexadec-9-enoyl-sn-glycerol 3-phosphate + acyl carrier protein in the cytosol. glycerol-3-phosphate acyltransferase (C16:1) (EC 2.3.1.15), encoded by (WP_001272796.1 or EC2726800_RS24590) or (EC2726800_RS07170 and EC2726800_RS19285).
- 1-hexadec-9-enoyl-sn-glycerol 3-phosphate + cis-hexadec-9-enoyl-[acyl-carrier protein] (n-C16:1) → acyl carrier protein + 1,2-dihexadec-9-enoyl-sn-glycerol 3-phosphate in the cytosol. 1-hexadec-7-enoyl-sn-glycerol 3-phosphate O-acyltransferase (n-C16:1) (EC 2.3.1.51), encoded by EC2726800_RS19085 or WP_000965712.1.
- CTP + H+ + 1,2-dihexadec-9-enoyl-sn-glycerol 3-phosphate → CDP-1,2-dihexadec-9-enoylglycerol + Diphosphate in the cytosol. CDP-diacylglycerol synthetase (n-C16:1) (EC 2.7.7.41), encoded by WP_000922446.1 or EC2726800_RS09420 or EC2726800_RS01685.
- CDP-1,2-dihexadec-9-enoylglycerol + H2O → CMP + 2 H+ + 1,2-dihexadec-9-enoyl-sn-glycerol 3-phosphate in the cytosol. CDP-Diacylglycerol pyrophostatase (n-C16:1) (EC 3.6.1.26), encoded by WP_000708998.1 or EC2726800_RS23905.
- CDP-1,2-dihexadec-9-enoylglycerol + Glycerol 3-phosphate → CMP + H+ + Phosphatidylglycerophosphate (dihexadec-9-enoyl, n-C16:1) in the cytosol. Phosphatidylglycerol synthase (n-C16:1) (EC 2.7.8.5), encoded by EC2726800_RS12580 or EC2726800_RS09415 or WP_001160187.1.
- H2O + Phosphatidylglycerophosphate (dihexadec-9-enoyl, n-C16:1) → Phosphatidylglycerol (dihexadec-9-enoyl, n-C16:1) + phosphate in the cytosol. phosphatidylglycerol phosphate phosphatase (n-C16:1) (EC 3.1.3.27), encoded by (WP_000154044.1 or EC2726800_RS03085) or (EC2726800_RS08455 or WP_001256538.1).
- CDP-1,2-dihexadec-9-enoylglycerol + L-serine → CMP + H+ + phosphatidylserine (dihexadec-9-enoyl, n-C16:1) in the cytosol. Phosphatidylserine syntase (n-C16:1) (EC 2.7.8.8), encoded by EC2726800_RS16215.
- H+ + phosphatidylserine (dihexadec-9-enoyl, n-C16:1) → CO2 + phosphatidylethanolamine (dihexadec-9enoyl, n-C16:1) in the cytosol. Phosphatidylserine decarboxylase (n-C16:1) (EC 4.1.1.65), encoded by EC2726800_RS25200.
- 1-hexadec-9-enoyl-sn-glycerol 3-phosphate + H2O → Glycerol 3-phosphate + H+ + Hexadecenoate (n-C16:1) in the cytosol. Lysophospholipase L1 (2-acylglycerophosphotidate, n-C16:1) (EC 3.1.1.5), encoded by WP_000487654.1 or EC2726800_RS23415.
- Glycerol 3-phosphate + Octadecanoyl-ACP (n-C18:0ACP) → 1-octadecanoyl-sn-glycerol 3-phosphate + acyl carrier protein in the cytosol. glycerol-3-phosphate acyltransferase (C18:0) (EC 2.3.1.15), encoded by (EC2726800_RS24590 or WP_001272796.1) or (EC2726800_RS19285 and EC2726800_RS07170).
- 1-octadecanoyl-sn-glycerol 3-phosphate + Stearoyl-CoA (n-C18:0CoA) → CoA + 1,2-dioctadecanoyl-sn-glycerol 3-phosphate in the cytosol. stearoyl-1-acylglycerol-3-phosphate O-acyltransferase (EC 2.3.1.51), encoded by EC2726800_RS19085 or WP_000965712.1.
- CTP + H+ + 1,2-dioctadecanoyl-sn-glycerol 3-phosphate → CDP-1,2-dioctadecanoylglycerol + Diphosphate in the cytosol. CDP-diacylglycerol synthetase (n-C18:0) (EC 2.7.7.41), encoded by EC2726800_RS01685 or WP_000922446.1 or EC2726800_RS09420.
- CDP-1,2-dioctadecanoylglycerol + H2O → CMP + 2 H+ + 1,2-dioctadecanoyl-sn-glycerol 3-phosphate in the cytosol. CDP-Diacylglycerol pyrophostatase (n-C18:0) (EC 3.6.1.26), encoded by EC2726800_RS23905 or WP_000708998.1.
- CDP-1,2-dioctadecanoylglycerol + Glycerol 3-phosphate → CMP + H+ + Phosphatidylglycerophosphate (dioctadecanoyl, n-C18:0) in the cytosol. Phosphatidylglycerol synthase (n-C18:0) (EC 2.7.8.5), encoded by WP_001160187.1 or EC2726800_RS09415 or EC2726800_RS12580.
- H2O + Phosphatidylglycerophosphate (dioctadecanoyl, n-C18:0) → Phosphatidylglycerol (dioctadecanoyl, n-C18:0) + phosphate in the cytosol. phosphatidylglycerol phosphate phosphatase (n-C18:0) (EC 3.1.3.27), encoded by (WP_000154044.1 or EC2726800_RS03085) or (WP_001256538.1 or EC2726800_RS08455).
- CDP-1,2-dioctadecanoylglycerol + L-serine → CMP + H+ + phosphatidylserine (dioctadecanoyl, n-C18:0) in the cytosol. Phosphatidylserine syntase (n-C18:0) (EC 2.7.8.8), encoded by EC2726800_RS16215.
- H+ + phosphatidylserine (dioctadecanoyl, n-C18:0) → CO2 + phosphatidylethanolamine (dioctadecanoyl, n-C18:0) in the cytosol. Phosphatidylserine decarboxylase (n-C18:0) (EC 4.1.1.65), encoded by EC2726800_RS25200.
- 1-octadecanoyl-sn-glycerol 3-phosphate + Octadecanoyl-ACP (n-C18:0ACP) → acyl carrier protein + 1,2-dioctadecanoyl-sn-glycerol 3-phosphate in the cytosol. 1-octadecanoyl-sn-glycerol 3-phosphate O-acyltransferase (n-C18:0) (EC 2.3.1.51), encoded by EC2726800_RS19085 or WP_000965712.1.
- 1-octadecanoyl-sn-glycerol 3-phosphate + H2O → Glycerol 3-phosphate + H+ + octadecanoate (n-C18:0) in the cytosol. Lysophospholipase L1 (2-acylglycerophosphotidate, n-C18:0) (EC 3.1.1.5), encoded by EC2726800_RS23415 or WP_000487654.1.
- Glycerol 3-phosphate + cis-octadec-11-enoyl-[acyl-carrier protein] (n-C18:1) → 1-octadec-11-enoyl-sn-glycerol 3-phosphate + acyl carrier protein in the cytosol. glycerol-3-phosphate acyltransferase (C18:1) (EC 2.3.1.15), encoded by (WP_001272796.1 or EC2726800_RS24590) or (EC2726800_RS19285 and EC2726800_RS07170).
- 1-octadec-11-enoyl-sn-glycerol 3-phosphate + cis-octadec-11-enoyl-[acyl-carrier protein] (n-C18:1) → acyl carrier protein + 1,2-dioctadec-11-enoyl-sn-glycerol 3-phosphate in the cytosol. 1-octadec-7-enoyl-sn-glycerol 3-phosphate O-acyltransferase (n-C18:1) (EC 2.3.1.51), encoded by EC2726800_RS19085 or WP_000965712.1.
- CTP + H+ + 1,2-dioctadec-11-enoyl-sn-glycerol 3-phosphate → CDP-1,2-dioctadec-11-enoylglycerol + Diphosphate in the cytosol. CDP-diacylglycerol synthetase (n-C18:1) (EC 2.7.7.41), encoded by EC2726800_RS09420 or WP_000922446.1 or EC2726800_RS01685.
- CDP-1,2-dioctadec-11-enoylglycerol + H2O → CMP + 2 H+ + 1,2-dioctadec-11-enoyl-sn-glycerol 3-phosphate in the cytosol. CDP-Diacylglycerol pyrophostatase (n-C18:1) (EC 3.6.1.26), encoded by EC2726800_RS23905 or WP_000708998.1.
- CDP-1,2-dioctadec-11-enoylglycerol + Glycerol 3-phosphate → CMP + H+ + Phosphatidylglycerophosphate (dioctadec-11-enoyl, n-C18:1) in the cytosol. Phosphatidylglycerol synthase (n-C18:1) (EC 2.7.8.5), encoded by EC2726800_RS12580 or EC2726800_RS09415 or WP_001160187.1.
- H2O + Phosphatidylglycerophosphate (dioctadec-11-enoyl, n-C18:1) → Phosphatidylglycerol (dioctadec-11-enoyl, n-C18:1) + phosphate in the cytosol. phosphatidylglycerol phosphate phosphatase (n-C18:1) (EC 3.1.3.27), encoded by (EC2726800_RS03085 or WP_000154044.1) or (WP_001256538.1 or EC2726800_RS08455).
- CDP-1,2-dioctadec-11-enoylglycerol + L-serine → CMP + H+ + phosphatidylserine (dioctadec-11-enoyl, n-C18:1) in the cytosol. Phosphatidylserine syntase (n-C18:1) (EC 2.7.8.8), encoded by EC2726800_RS16215.
- H+ + phosphatidylserine (dioctadec-11-enoyl, n-C18:1) → CO2 + phosphatidylethanolamine (dioctadec-11-enoyl, n-C18:1) in the cytosol. Phosphatidylserine decarboxylase (n-C18:1) (EC 4.1.1.65), encoded by EC2726800_RS25200.
- 1-octadec-11-enoyl-sn-glycerol 3-phosphate + H2O → Glycerol 3-phosphate + H+ + octadecenoate (n-C18:1) in the cytosol. Lysophospholipase L1 (2-acylglycerophosphotidate, n-C18:1) (EC 3.1.1.5), encoded by EC2726800_RS23415 or WP_000487654.1.
- fa4coa,Anteiso-C15:0 CoA Anteisopentadecanoyl-CoA + Glycerol 3-phosphate + H+ → 1-anteisopentadecanoyl-sn-glycerol 3-phosphate (12-methyl-tetradecanoyl, anteiso-C15) + CoA in the cytosol. anteisopentadecanoyl-glycerol-3-phosphate O-acyltransferase (EC 2.3.1.15), encoded by (WP_001272796.1 or EC2726800_RS24590) or (EC2726800_RS07170 and EC2726800_RS19285).
- 1-anteisopentadecanoyl-sn-glycerol 3-phosphate (12-methyl-tetradecanoyl, anteiso-C15) + fa4coa,Anteiso-C15:0 CoA Anteisopentadecanoyl-CoA → CoA + H+ + 1,2-dianteisopentadecanoyl-sn-glycerol 3-phosphate (12-methyl-tetradecanoyl, anteiso-C15) in the cytosol. anteisopentadecanoyl-1-acylglycerol-3-phosphate O-acyltransferase (EC 2.3.1.51), encoded by WP_000965712.1 or EC2726800_RS19085.
- CTP + H+ + 1,2-dianteisopentadecanoyl-sn-glycerol 3-phosphate (12-methyl-tetradecanoyl, anteiso-C15) → CDP-1,2-dianteisopentadecanoylglycerol (12-methyl-tetradecanoyl, anteiso-C15) + Diphosphate in the cytosol. anteisopentadecanoyl-phosphatidate cytidylyltransferase (EC 2.7.7.41), encoded by WP_000922446.1 or EC2726800_RS01685 or EC2726800_RS09420.
- CDP-1,2-dianteisopentadecanoylglycerol (12-methyl-tetradecanoyl, anteiso-C15) + Glycerol 3-phosphate → CMP + H+ + Phosphatidylglycerophosphate (12-methyl-tetradecanoyl, anteiso-C15) in the cytosol. anteisopentadecanoyl-CDPdiacylglycerolsn-glycerol-3-phosphate 3-phosphatidyltransferase (EC 2.7.8.5), encoded by WP_001160187.1 or EC2726800_RS09415 or EC2726800_RS12580.
- H2O + Phosphatidylglycerophosphate (12-methyl-tetradecanoyl, anteiso-C15) → Phosphatidylglycerol (12-methyl-tetradecanoyl, anteiso-C15) + phosphate in the cytosol. anteisopentadecanoyl-Phosphatidylglycerophosphate phosphohydrolase (EC 3.1.3.27), encoded by (EC2726800_RS03085 or WP_000154044.1) or (WP_001256538.1 or EC2726800_RS08455).
- CDP-1,2-dianteisopentadecanoylglycerol (12-methyl-tetradecanoyl, anteiso-C15) + L-serine → CMP + H+ + Phosphatidylserine (12-methyl-tetradecanoyl, anteiso-C15) in the cytosol. anteisopentadecanoyl-CDPdiacylglycerol-serine O-phosphatidyltransferase (EC 2.7.8.8), encoded by EC2726800_RS16215.
- H+ + Phosphatidylserine (12-methyl-tetradecanoyl, anteiso-C15) → CO2 + Phosphatidylethanolamine (12-methyl-tetradecanoyl, anteiso-C15) in the cytosol. anteisopentadecanoyl-phosphatidylserine decarboxylase (EC 4.1.1.65), encoded by EC2726800_RS25200.
- fa12coa,Anteiso-C17:0 CoA Anteisoheptadecanoyl-CoA + Glycerol 3-phosphate → 1-anteisoheptadecanoyl-sn-glycerol 3-phosphate (14-methyl-hexadecanoyl, anteiso-C17) + CoA in the cytosol. anteisoheptadecanoyl-glycerol-3-phosphate O-acyltransferase (EC 2.3.1.15), encoded by (EC2726800_RS24590 or WP_001272796.1) or (EC2726800_RS19285 and EC2726800_RS07170).
- 1-anteisoheptadecanoyl-sn-glycerol 3-phosphate (14-methyl-hexadecanoyl, anteiso-C17) + fa12coa,Anteiso-C17:0 CoA Anteisoheptadecanoyl-CoA → CoA + 1,2-dianteisoheptadecanoyl-sn-glycerol 3-phosphate (14-methyl-hexadecanoyl, anteiso-C17) in the cytosol. anteisoheptadecanoyl-1-acylglycerol-3-phosphate O-acyltransferase (EC 2.3.1.51), encoded by EC2726800_RS19085 or WP_000965712.1.
- CTP + H+ + 1,2-dianteisoheptadecanoyl-sn-glycerol 3-phosphate (14-methyl-hexadecanoyl, anteiso-C17) → CDP-1,2-dianteisoheptadecanoylglycerol (14-methyl-hexadecanoyl, anteiso-C17) + Diphosphate in the cytosol. anteisoheptadecanoyl-phosphatidate cytidylyltransferase (EC 2.7.7.41), encoded by WP_000922446.1 or EC2726800_RS09420 or EC2726800_RS01685.
- CDP-1,2-dianteisoheptadecanoylglycerol (14-methyl-hexadecanoyl, anteiso-C17) + Glycerol 3-phosphate → CMP + H+ + Phosphatidylglycerophosphate (14-methyl-hexadecanoyl, anteiso-C17) in the cytosol. anteisoheptadecanoyl-CDPdiacylglycerolsn-glycerol-3-phosphate 3-phosphatidyltransferase (EC 2.7.8.5), encoded by EC2726800_RS12580 or EC2726800_RS09415 or WP_001160187.1.
- H2O + Phosphatidylglycerophosphate (14-methyl-hexadecanoyl, anteiso-C17) → Phosphatidylglycerol (14-methyl-hexadecanoyl, anteiso-C17) + phosphate in the cytosol. anteisoheptadecanoyl-Phosphatidylglycerophosphate phosphohydrolase (EC 3.1.3.27), encoded by (EC2726800_RS03085 or WP_000154044.1) or (WP_001256538.1 or EC2726800_RS08455).
- CDP-1,2-dianteisoheptadecanoylglycerol (14-methyl-hexadecanoyl, anteiso-C17) + L-serine → CMP + H+ + Phosphatidylserine (14-methyl-hexadecanoyl, anteiso-C17) in the cytosol. anteisoheptadecanoyl-CDPdiacylglycerol-serine O-phosphatidyltransferase (EC 2.7.8.8), encoded by EC2726800_RS16215.
- H+ + Phosphatidylserine (14-methyl-hexadecanoyl, anteiso-C17) → CO2 + Phosphatidylethanolamine (14-methyl-hexadecanoyl, anteiso-C17) in the cytosol. anteisoheptadecanoyl-phosphatidylserine decarboxylase (EC 4.1.1.65), encoded by EC2726800_RS25200.
- Glycerol 3-phosphate + H+ + fa1coa,Iso-C14:0 CoA Isotetradecanoyl-CoA → 1-isotetradecanoyl-sn-glycerol 3-phosphate (12-methyl-tridecanoyl, iso-C14) + CoA in the cytosol. isotetradecanoyl-glycerol-3-phosphate O-acyltransferase (EC 2.3.1.15), encoded by (WP_001272796.1 or EC2726800_RS24590) or (EC2726800_RS07170 and EC2726800_RS19285).